dibenzo-p-dioxin degradation in an organism or community that the file does not name
Subsystem of Generated from BioCyc Pathway/Genome Database (bernardnguyen/RetSynth), a genome-scale metabolic model of an organism or community that the file does not name. It holds 4 reactions and 4 genes.

1. R602-RXN, EC 1.14.12.-
   H+ + dibenzo-p-dioxin + oxygen + NADH → 4,4a-dihydroxy-dihydro-dibenzo-p-dioxin + NAD+  (CCO-CYTOSOL)
   Genes: G-1284 and G-1282 and G-1281

2. R603-RXN
   4,4a-dihydroxy-dihydro-dibenzo-p-dioxin → 2,2',3-trihydroxydiphenyl-ether  (CCO-CYTOSOL)

3. rxn03713 (R604-RXN), EC 1.13.11.-
   2,2',3-trihydroxydiphenyl-ether + oxygen → 2-hydroxy-6-(2-hydroxyphenoxy)-6-oxo-cis,cis-hexa-2,4-dienoate + H+  (CCO-CYTOSOL)
   Genes: G-1283

4. 2-Hydroxy-6-oxo-6-(2-hydroxyphenoxy)-hexa-2,4-dienoate (R605-RXN), EC 3.7.1.-
   2-hydroxy-6-(2-hydroxyphenoxy)-6-oxo-cis,cis-hexa-2,4-dienoate + H2O → (2Z,4E)-2-hydroxyhexa-2,4-dienedioate + catechol + H+  (CCO-CYTOSOL)